Model Exported from COBRA Toolbox (emilpaulitz/PCM): Water-water cycle (part 23 of 47)
Organism: an organism or community that the file does not name
1231 reactions and 67 genes.

665. photosystem II (PSII_h_EXP_407), EC 1.10.3.9
   2 H2O, water [chloroplast] + 4 H+, proton [chloroplast] + 4 Photon [chloroplast] + 2 Plastoquinone-9 [chloroplast] + 0.0101535 prot_G00236 [chloroplast] + 0.00851752 prot_G00247 [chloroplast] + 0.0043989 prot_G00294 [chloroplast] + 0.00585607 prot_G00357 [chloroplast] + 0.00411388 prot_G00602 [chloroplast] + 0.00354605 prot_G00645 [chloroplast] + 0.00334461 prot_G00899 [chloroplast] + 0.00747528 prot_G01087 [chloroplast] + 0.0106338 prot_G01424 [chloroplast] + 0.0033811 prot_G01591 [chloroplast] + 0.0266649 prot_G01623 [chloroplast] + 0.0170967 prot_G01637 [chloroplast] + 0.0118793 prot_G01704 [chloroplast] + 0.0144323 prot_P56761 [chloroplast] + 0.00342562 prot_P56779 [chloroplast] + 0.00150243 prot_P56781 [chloroplast] + 0.0025454 prot_P56782 [chloroplast] + 0.00239724 prot_P56790 [chloroplast] + 0.00163125 prot_P60129 [chloroplast] + 0.00139477 prot_P61839 [chloroplast] + 0.00161446 prot_P62095 [chloroplast] + 0.00152104 prot_P62100 [chloroplast] + 0.00138054 prot_P62109 [chloroplast] + 0.00172321 prot_P62113 [chloroplast] -> O2, oxygen [chloroplast] + 4 H+, proton [thylakoidLumen] + 2 Plastoquinol-9 [chloroplast]
   Genes: ATSah_0_CG10040 and ATSah_0_CG10560 and ATSah_0_CG10980 and ATSah_0_CG10990 and ATSah_0_1G15510 and ATSah_0_1G42560 and ATSah_0_1G60130 and ATSah_0_1G70900 and ATSah_0_2G15380 and ATSah_0_2G30860 and ATSah_0_3G30240 and ATSah_0_4G14820 and ATSah_0_5G64760 and AtCg00070 and AtCg00080 and AtCg00220 and AtCg00270 and AtCg00300 and AtCg00550 and AtCg00560 and AtCg00570 and AtCg00580 and AtCg00690 and AtCg00700
   KEGG R09503; MetaNetX MNXR112923

666. photosystem II (PSII_h_EXP_408), EC 1.10.3.9
   2 H2O, water [chloroplast] + 4 H+, proton [chloroplast] + 4 Photon [chloroplast] + 2 Plastoquinone-9 [chloroplast] + 0.0101535 prot_G00236 [chloroplast] + 0.00851752 prot_G00247 [chloroplast] + 0.0043989 prot_G00294 [chloroplast] + 0.00585607 prot_G00357 [chloroplast] + 0.00411388 prot_G00602 [chloroplast] + 0.00354605 prot_G00645 [chloroplast] + 0.00334461 prot_G00899 [chloroplast] + 0.00747528 prot_G01087 [chloroplast] + 0.0106338 prot_G01424 [chloroplast] + 0.0170967 prot_G01606 [chloroplast] + 0.0118793 prot_G01662 [chloroplast] + 0.0033811 prot_G01673 [chloroplast] + 0.0266649 prot_G01748 [chloroplast] + 0.0144323 prot_P56761 [chloroplast] + 0.00342562 prot_P56779 [chloroplast] + 0.00150243 prot_P56781 [chloroplast] + 0.0025454 prot_P56782 [chloroplast] + 0.00239724 prot_P56790 [chloroplast] + 0.00163125 prot_P60129 [chloroplast] + 0.00139477 prot_P61839 [chloroplast] + 0.00161446 prot_P62095 [chloroplast] + 0.00152104 prot_P62100 [chloroplast] + 0.00138054 prot_P62109 [chloroplast] + 0.00172321 prot_P62113 [chloroplast] -> O2, oxygen [chloroplast] + 4 H+, proton [thylakoidLumen] + 2 Plastoquinol-9 [chloroplast]
   Genes: ATSah_0_CG10150 and ATSah_0_CG10210 and ATSah_0_CG11090 and ATSah_0_CG11100 and ATSah_0_1G15510 and ATSah_0_1G42560 and ATSah_0_1G60130 and ATSah_0_1G70900 and ATSah_0_2G15380 and ATSah_0_2G30860 and ATSah_0_3G30240 and ATSah_0_4G14820 and ATSah_0_5G64760 and AtCg00070 and AtCg00080 and AtCg00220 and AtCg00270 and AtCg00300 and AtCg00550 and AtCg00560 and AtCg00570 and AtCg00580 and AtCg00690 and AtCg00700
   KEGG R09503; MetaNetX MNXR112923

667. photosystem II (PSII_h_EXP_409), EC 1.10.3.9
   2 H2O, water [chloroplast] + 4 H+, proton [chloroplast] + 4 Photon [chloroplast] + 2 Plastoquinone-9 [chloroplast] + 0.0101535 prot_G00236 [chloroplast] + 0.00851752 prot_G00247 [chloroplast] + 0.0043989 prot_G00294 [chloroplast] + 0.00585607 prot_G00357 [chloroplast] + 0.00411388 prot_G00602 [chloroplast] + 0.00354605 prot_G00645 [chloroplast] + 0.00334461 prot_G00899 [chloroplast] + 0.00747528 prot_G01087 [chloroplast] + 0.0106338 prot_G01424 [chloroplast] + 0.0118793 prot_G01662 [chloroplast] + 0.0033811 prot_G01701 [chloroplast] + 0.0170967 prot_G01712 [chloroplast] + 0.0266649 prot_G01722 [chloroplast] + 0.0144323 prot_P56761 [chloroplast] + 0.00342562 prot_P56779 [chloroplast] + 0.00150243 prot_P56781 [chloroplast] + 0.0025454 prot_P56782 [chloroplast] + 0.00239724 prot_P56790 [chloroplast] + 0.00163125 prot_P60129 [chloroplast] + 0.00139477 prot_P61839 [chloroplast] + 0.00161446 prot_P62095 [chloroplast] + 0.00152104 prot_P62100 [chloroplast] + 0.00138054 prot_P62109 [chloroplast] + 0.00172321 prot_P62113 [chloroplast] -> O2, oxygen [chloroplast] + 4 H+, proton [thylakoidLumen] + 2 Plastoquinol-9 [chloroplast]
   Genes: ATSah_0_CG10150 and ATSah_0_CG10620 and ATSah_0_CG10880 and ATSah_0_CG10890 and ATSah_0_1G15510 and ATSah_0_1G42560 and ATSah_0_1G60130 and ATSah_0_1G70900 and ATSah_0_2G15380 and ATSah_0_2G30860 and ATSah_0_3G30240 and ATSah_0_4G14820 and ATSah_0_5G64760 and AtCg00070 and AtCg00080 and AtCg00220 and AtCg00270 and AtCg00300 and AtCg00550 and AtCg00560 and AtCg00570 and AtCg00580 and AtCg00690 and AtCg00700
   KEGG R09503; MetaNetX MNXR112923

668. photosystem II (PSII_h_EXP_41), EC 1.10.3.9
   2 H2O, water [chloroplast] + 4 H+, proton [chloroplast] + 4 Photon [chloroplast] + 2 Plastoquinone-9 [chloroplast] + 0.0101535 prot_G00236 [chloroplast] + 0.00851752 prot_G00247 [chloroplast] + 0.0043989 prot_G00294 [chloroplast] + 0.00585607 prot_G00357 [chloroplast] + 0.00411388 prot_G00602 [chloroplast] + 0.00354605 prot_G00645 [chloroplast] + 0.00334461 prot_G00899 [chloroplast] + 0.00721216 prot_G00996 [chloroplast] + 0.0106338 prot_G01424 [chloroplast] + 0.0033811 prot_G01701 [chloroplast] + 0.0170967 prot_G01712 [chloroplast] + 0.0118793 prot_G01719 [chloroplast] + 0.0266649 prot_G01737 [chloroplast] + 0.0144323 prot_P56761 [chloroplast] + 0.00342562 prot_P56779 [chloroplast] + 0.00150243 prot_P56781 [chloroplast] + 0.0025454 prot_P56782 [chloroplast] + 0.00239724 prot_P56790 [chloroplast] + 0.00163125 prot_P60129 [chloroplast] + 0.00139477 prot_P61839 [chloroplast] + 0.00161446 prot_P62095 [chloroplast] + 0.00152104 prot_P62100 [chloroplast] + 0.00138054 prot_P62109 [chloroplast] + 0.00172321 prot_P62113 [chloroplast] -> O2, oxygen [chloroplast] + 4 H+, proton [thylakoidLumen] + 2 Plastoquinol-9 [chloroplast]
   Genes: ATSah_0_CG10660 and ATSah_0_CG10880 and ATSah_0_CG10890 and ATSah_0_CG11620 and ATSah_0_1G15510 and ATSah_0_1G42560 and ATSah_0_1G60130 and ATSah_0_1G70900 and ATSah_0_2G15380 and ATSah_0_2G30860 and ATSah_0_3G30240 and ATSah_0_4G29200 and ATSah_0_5G64760 and AtCg00070 and AtCg00080 and AtCg00220 and AtCg00270 and AtCg00300 and AtCg00550 and AtCg00560 and AtCg00570 and AtCg00580 and AtCg00690 and AtCg00700
   KEGG R09503; MetaNetX MNXR112923

669. photosystem II (PSII_h_EXP_410), EC 1.10.3.9
   2 H2O, water [chloroplast] + 4 H+, proton [chloroplast] + 4 Photon [chloroplast] + 2 Plastoquinone-9 [chloroplast] + 0.0101535 prot_G00236 [chloroplast] + 0.00851752 prot_G00247 [chloroplast] + 0.0043989 prot_G00294 [chloroplast] + 0.00585607 prot_G00357 [chloroplast] + 0.00411388 prot_G00602 [chloroplast] + 0.00354605 prot_G00645 [chloroplast] + 0.00334461 prot_G00899 [chloroplast] + 0.00747528 prot_G01087 [chloroplast] + 0.0106338 prot_G01424 [chloroplast] + 0.0170967 prot_G01606 [chloroplast] + 0.0115563 prot_G01681 [chloroplast] + 0.0033811 prot_G01701 [chloroplast] + 0.0266649 prot_G01748 [chloroplast] + 0.0144323 prot_P56761 [chloroplast] + 0.00342562 prot_P56779 [chloroplast] + 0.00150243 prot_P56781 [chloroplast] + 0.0025454 prot_P56782 [chloroplast] + 0.00239724 prot_P56790 [chloroplast] + 0.00163125 prot_P60129 [chloroplast] + 0.00139477 prot_P61839 [chloroplast] + 0.00161446 prot_P62095 [chloroplast] + 0.00152104 prot_P62100 [chloroplast] + 0.00138054 prot_P62109 [chloroplast] + 0.00172321 prot_P62113 [chloroplast] -> O2, oxygen [chloroplast] + 4 H+, proton [thylakoidLumen] + 2 Plastoquinol-9 [chloroplast]
   Genes: ATSah_0_CG10210 and ATSah_0_CG10340 and ATSah_0_CG10890 and ATSah_0_CG11090 and ATSah_0_1G15510 and ATSah_0_1G42560 and ATSah_0_1G60130 and ATSah_0_1G70900 and ATSah_0_2G15380 and ATSah_0_2G30860 and ATSah_0_3G30240 and ATSah_0_4G14820 and ATSah_0_5G64760 and AtCg00070 and AtCg00080 and AtCg00220 and AtCg00270 and AtCg00300 and AtCg00550 and AtCg00560 and AtCg00570 and AtCg00580 and AtCg00690 and AtCg00700
   KEGG R09503; MetaNetX MNXR112923

670. photosystem II (PSII_h_EXP_411), EC 1.10.3.9
   2 H2O, water [chloroplast] + 4 H+, proton [chloroplast] + 4 Photon [chloroplast] + 2 Plastoquinone-9 [chloroplast] + 0.0101535 prot_G00236 [chloroplast] + 0.00851752 prot_G00247 [chloroplast] + 0.0043989 prot_G00294 [chloroplast] + 0.00585607 prot_G00357 [chloroplast] + 0.00411388 prot_G00602 [chloroplast] + 0.00354605 prot_G00645 [chloroplast] + 0.00334461 prot_G00899 [chloroplast] + 0.00747528 prot_G01087 [chloroplast] + 0.0106338 prot_G01424 [chloroplast] + 0.0033811 prot_G01673 [chloroplast] + 0.0115563 prot_G01681 [chloroplast] + 0.0170967 prot_G01712 [chloroplast] + 0.0266649 prot_G01748 [chloroplast] + 0.0144323 prot_P56761 [chloroplast] + 0.00342562 prot_P56779 [chloroplast] + 0.00150243 prot_P56781 [chloroplast] + 0.0025454 prot_P56782 [chloroplast] + 0.00239724 prot_P56790 [chloroplast] + 0.00163125 prot_P60129 [chloroplast] + 0.00139477 prot_P61839 [chloroplast] + 0.00161446 prot_P62095 [chloroplast] + 0.00152104 prot_P62100 [chloroplast] + 0.00138054 prot_P62109 [chloroplast] + 0.00172321 prot_P62113 [chloroplast] -> O2, oxygen [chloroplast] + 4 H+, proton [thylakoidLumen] + 2 Plastoquinol-9 [chloroplast]
   Genes: ATSah_0_CG10210 and ATSah_0_CG10340 and ATSah_0_CG10880 and ATSah_0_CG11100 and ATSah_0_1G15510 and ATSah_0_1G42560 and ATSah_0_1G60130 and ATSah_0_1G70900 and ATSah_0_2G15380 and ATSah_0_2G30860 and ATSah_0_3G30240 and ATSah_0_4G14820 and ATSah_0_5G64760 and AtCg00070 and AtCg00080 and AtCg00220 and AtCg00270 and AtCg00300 and AtCg00550 and AtCg00560 and AtCg00570 and AtCg00580 and AtCg00690 and AtCg00700
   KEGG R09503; MetaNetX MNXR112923

671. photosystem II (PSII_h_EXP_412), EC 1.10.3.9
   2 H2O, water [chloroplast] + 4 H+, proton [chloroplast] + 4 Photon [chloroplast] + 2 Plastoquinone-9 [chloroplast] + 0.0101535 prot_G00236 [chloroplast] + 0.00851752 prot_G00247 [chloroplast] + 0.0043989 prot_G00294 [chloroplast] + 0.00585607 prot_G00357 [chloroplast] + 0.00411388 prot_G00602 [chloroplast] + 0.00354605 prot_G00645 [chloroplast] + 0.00334461 prot_G00899 [chloroplast] + 0.00747528 prot_G01087 [chloroplast] + 0.0106338 prot_G01424 [chloroplast] + 0.0170967 prot_G01637 [chloroplast] + 0.0033811 prot_G01701 [chloroplast] + 0.0118793 prot_G01704 [chloroplast] + 0.0266649 prot_G01722 [chloroplast] + 0.0144323 prot_P56761 [chloroplast] + 0.00342562 prot_P56779 [chloroplast] + 0.00150243 prot_P56781 [chloroplast] + 0.0025454 prot_P56782 [chloroplast] + 0.00239724 prot_P56790 [chloroplast] + 0.00163125 prot_P60129 [chloroplast] + 0.00139477 prot_P61839 [chloroplast] + 0.00161446 prot_P62095 [chloroplast] + 0.00152104 prot_P62100 [chloroplast] + 0.00138054 prot_P62109 [chloroplast] + 0.00172321 prot_P62113 [chloroplast] -> O2, oxygen [chloroplast] + 4 H+, proton [thylakoidLumen] + 2 Plastoquinol-9 [chloroplast]
   Genes: ATSah_0_CG10040 and ATSah_0_CG10620 and ATSah_0_CG10890 and ATSah_0_CG10980 and ATSah_0_1G15510 and ATSah_0_1G42560 and ATSah_0_1G60130 and ATSah_0_1G70900 and ATSah_0_2G15380 and ATSah_0_2G30860 and ATSah_0_3G30240 and ATSah_0_4G14820 and ATSah_0_5G64760 and AtCg00070 and AtCg00080 and AtCg00220 and AtCg00270 and AtCg00300 and AtCg00550 and AtCg00560 and AtCg00570 and AtCg00580 and AtCg00690 and AtCg00700
   KEGG R09503; MetaNetX MNXR112923

672. photosystem II (PSII_h_EXP_413), EC 1.10.3.9
   2 H2O, water [chloroplast] + 4 H+, proton [chloroplast] + 4 Photon [chloroplast] + 2 Plastoquinone-9 [chloroplast] + 0.0101535 prot_G00236 [chloroplast] + 0.00851752 prot_G00247 [chloroplast] + 0.0043989 prot_G00294 [chloroplast] + 0.00585607 prot_G00357 [chloroplast] + 0.00411388 prot_G00602 [chloroplast] + 0.00354605 prot_G00645 [chloroplast] + 0.00334461 prot_G00899 [chloroplast] + 0.00747528 prot_G01087 [chloroplast] + 0.0106338 prot_G01424 [chloroplast] + 0.0033811 prot_G01591 [chloroplast] + 0.0118793 prot_G01704 [chloroplast] + 0.0170967 prot_G01712 [chloroplast] + 0.0266649 prot_G01722 [chloroplast] + 0.0144323 prot_P56761 [chloroplast] + 0.00342562 prot_P56779 [chloroplast] + 0.00150243 prot_P56781 [chloroplast] + 0.0025454 prot_P56782 [chloroplast] + 0.00239724 prot_P56790 [chloroplast] + 0.00163125 prot_P60129 [chloroplast] + 0.00139477 prot_P61839 [chloroplast] + 0.00161446 prot_P62095 [chloroplast] + 0.00152104 prot_P62100 [chloroplast] + 0.00138054 prot_P62109 [chloroplast] + 0.00172321 prot_P62113 [chloroplast] -> O2, oxygen [chloroplast] + 4 H+, proton [thylakoidLumen] + 2 Plastoquinol-9 [chloroplast]
   Genes: ATSah_0_CG10040 and ATSah_0_CG10620 and ATSah_0_CG10880 and ATSah_0_CG10990 and ATSah_0_1G15510 and ATSah_0_1G42560 and ATSah_0_1G60130 and ATSah_0_1G70900 and ATSah_0_2G15380 and ATSah_0_2G30860 and ATSah_0_3G30240 and ATSah_0_4G14820 and ATSah_0_5G64760 and AtCg00070 and AtCg00080 and AtCg00220 and AtCg00270 and AtCg00300 and AtCg00550 and AtCg00560 and AtCg00570 and AtCg00580 and AtCg00690 and AtCg00700
   KEGG R09503; MetaNetX MNXR112923

673. photosystem II (PSII_h_EXP_414), EC 1.10.3.9
   2 H2O, water [chloroplast] + 4 H+, proton [chloroplast] + 4 Photon [chloroplast] + 2 Plastoquinone-9 [chloroplast] + 0.0101535 prot_G00236 [chloroplast] + 0.00851752 prot_G00247 [chloroplast] + 0.0043989 prot_G00294 [chloroplast] + 0.00585607 prot_G00357 [chloroplast] + 0.00411388 prot_G00602 [chloroplast] + 0.00354605 prot_G00645 [chloroplast] + 0.00334461 prot_G00899 [chloroplast] + 0.00747528 prot_G01087 [chloroplast] + 0.0106338 prot_G01424 [chloroplast] + 0.0033811 prot_G01591 [chloroplast] + 0.0170967 prot_G01637 [chloroplast] + 0.0115563 prot_G01681 [chloroplast] + 0.0266649 prot_G01748 [chloroplast] + 0.0144323 prot_P56761 [chloroplast] + 0.00342562 prot_P56779 [chloroplast] + 0.00150243 prot_P56781 [chloroplast] + 0.0025454 prot_P56782 [chloroplast] + 0.00239724 prot_P56790 [chloroplast] + 0.00163125 prot_P60129 [chloroplast] + 0.00139477 prot_P61839 [chloroplast] + 0.00161446 prot_P62095 [chloroplast] + 0.00152104 prot_P62100 [chloroplast] + 0.00138054 prot_P62109 [chloroplast] + 0.00172321 prot_P62113 [chloroplast] -> O2, oxygen [chloroplast] + 4 H+, proton [thylakoidLumen] + 2 Plastoquinol-9 [chloroplast]
   Genes: ATSah_0_CG10210 and ATSah_0_CG10340 and ATSah_0_CG10980 and ATSah_0_CG10990 and ATSah_0_1G15510 and ATSah_0_1G42560 and ATSah_0_1G60130 and ATSah_0_1G70900 and ATSah_0_2G15380 and ATSah_0_2G30860 and ATSah_0_3G30240 and ATSah_0_4G14820 and ATSah_0_5G64760 and AtCg00070 and AtCg00080 and AtCg00220 and AtCg00270 and AtCg00300 and AtCg00550 and AtCg00560 and AtCg00570 and AtCg00580 and AtCg00690 and AtCg00700
   KEGG R09503; MetaNetX MNXR112923

674. photosystem II (PSII_h_EXP_415), EC 1.10.3.9
   2 H2O, water [chloroplast] + 4 H+, proton [chloroplast] + 4 Photon [chloroplast] + 2 Plastoquinone-9 [chloroplast] + 0.0101535 prot_G00236 [chloroplast] + 0.00851752 prot_G00247 [chloroplast] + 0.0043989 prot_G00294 [chloroplast] + 0.00585607 prot_G00357 [chloroplast] + 0.00411388 prot_G00602 [chloroplast] + 0.00354605 prot_G00645 [chloroplast] + 0.00334461 prot_G00899 [chloroplast] + 0.00747528 prot_G01087 [chloroplast] + 0.0106338 prot_G01424 [chloroplast] + 0.0266649 prot_G01579 [chloroplast] + 0.0170967 prot_G01637 [chloroplast] + 0.0118793 prot_G01662 [chloroplast] + 0.0033811 prot_G01701 [chloroplast] + 0.0144323 prot_P56761 [chloroplast] + 0.00342562 prot_P56779 [chloroplast] + 0.00150243 prot_P56781 [chloroplast] + 0.0025454 prot_P56782 [chloroplast] + 0.00239724 prot_P56790 [chloroplast] + 0.00163125 prot_P60129 [chloroplast] + 0.00139477 prot_P61839 [chloroplast] + 0.00161446 prot_P62095 [chloroplast] + 0.00152104 prot_P62100 [chloroplast] + 0.00138054 prot_P62109 [chloroplast] + 0.00172321 prot_P62113 [chloroplast] -> O2, oxygen [chloroplast] + 4 H+, proton [thylakoidLumen] + 2 Plastoquinol-9 [chloroplast]
   Genes: ATSah_0_CG10150 and ATSah_0_CG10480 and ATSah_0_CG10890 and ATSah_0_CG10980 and ATSah_0_1G15510 and ATSah_0_1G42560 and ATSah_0_1G60130 and ATSah_0_1G70900 and ATSah_0_2G15380 and ATSah_0_2G30860 and ATSah_0_3G30240 and ATSah_0_4G14820 and ATSah_0_5G64760 and AtCg00070 and AtCg00080 and AtCg00220 and AtCg00270 and AtCg00300 and AtCg00550 and AtCg00560 and AtCg00570 and AtCg00580 and AtCg00690 and AtCg00700
   KEGG R09503; MetaNetX MNXR112923

675. photosystem II (PSII_h_EXP_416), EC 1.10.3.9
   2 H2O, water [chloroplast] + 4 H+, proton [chloroplast] + 4 Photon [chloroplast] + 2 Plastoquinone-9 [chloroplast] + 0.0101535 prot_G00236 [chloroplast] + 0.00851752 prot_G00247 [chloroplast] + 0.0043989 prot_G00294 [chloroplast] + 0.00585607 prot_G00357 [chloroplast] + 0.00411388 prot_G00602 [chloroplast] + 0.00354605 prot_G00645 [chloroplast] + 0.00334461 prot_G00899 [chloroplast] + 0.00747528 prot_G01087 [chloroplast] + 0.0106338 prot_G01424 [chloroplast] + 0.0266649 prot_G01579 [chloroplast] + 0.0033811 prot_G01591 [chloroplast] + 0.0118793 prot_G01662 [chloroplast] + 0.0170967 prot_G01712 [chloroplast] + 0.0144323 prot_P56761 [chloroplast] + 0.00342562 prot_P56779 [chloroplast] + 0.00150243 prot_P56781 [chloroplast] + 0.0025454 prot_P56782 [chloroplast] + 0.00239724 prot_P56790 [chloroplast] + 0.00163125 prot_P60129 [chloroplast] + 0.00139477 prot_P61839 [chloroplast] + 0.00161446 prot_P62095 [chloroplast] + 0.00152104 prot_P62100 [chloroplast] + 0.00138054 prot_P62109 [chloroplast] + 0.00172321 prot_P62113 [chloroplast] -> O2, oxygen [chloroplast] + 4 H+, proton [thylakoidLumen] + 2 Plastoquinol-9 [chloroplast]
   Genes: ATSah_0_CG10150 and ATSah_0_CG10480 and ATSah_0_CG10880 and ATSah_0_CG10990 and ATSah_0_1G15510 and ATSah_0_1G42560 and ATSah_0_1G60130 and ATSah_0_1G70900 and ATSah_0_2G15380 and ATSah_0_2G30860 and ATSah_0_3G30240 and ATSah_0_4G14820 and ATSah_0_5G64760 and AtCg00070 and AtCg00080 and AtCg00220 and AtCg00270 and AtCg00300 and AtCg00550 and AtCg00560 and AtCg00570 and AtCg00580 and AtCg00690 and AtCg00700
   KEGG R09503; MetaNetX MNXR112923

676. photosystem II (PSII_h_EXP_417), EC 1.10.3.9
   2 H2O, water [chloroplast] + 4 H+, proton [chloroplast] + 4 Photon [chloroplast] + 2 Plastoquinone-9 [chloroplast] + 0.0101535 prot_G00236 [chloroplast] + 0.00851752 prot_G00247 [chloroplast] + 0.0043989 prot_G00294 [chloroplast] + 0.00585607 prot_G00357 [chloroplast] + 0.00411388 prot_G00602 [chloroplast] + 0.00354605 prot_G00645 [chloroplast] + 0.00334461 prot_G00899 [chloroplast] + 0.00747528 prot_G01087 [chloroplast] + 0.0106338 prot_G01424 [chloroplast] + 0.0266649 prot_G01579 [chloroplast] + 0.0170967 prot_G01606 [chloroplast] + 0.0033811 prot_G01701 [chloroplast] + 0.0118793 prot_G01704 [chloroplast] + 0.0144323 prot_P56761 [chloroplast] + 0.00342562 prot_P56779 [chloroplast] + 0.00150243 prot_P56781 [chloroplast] + 0.0025454 prot_P56782 [chloroplast] + 0.00239724 prot_P56790 [chloroplast] + 0.00163125 prot_P60129 [chloroplast] + 0.00139477 prot_P61839 [chloroplast] + 0.00161446 prot_P62095 [chloroplast] + 0.00152104 prot_P62100 [chloroplast] + 0.00138054 prot_P62109 [chloroplast] + 0.00172321 prot_P62113 [chloroplast] -> O2, oxygen [chloroplast] + 4 H+, proton [thylakoidLumen] + 2 Plastoquinol-9 [chloroplast]
   Genes: ATSah_0_CG10040 and ATSah_0_CG10480 and ATSah_0_CG10890 and ATSah_0_CG11090 and ATSah_0_1G15510 and ATSah_0_1G42560 and ATSah_0_1G60130 and ATSah_0_1G70900 and ATSah_0_2G15380 and ATSah_0_2G30860 and ATSah_0_3G30240 and ATSah_0_4G14820 and ATSah_0_5G64760 and AtCg00070 and AtCg00080 and AtCg00220 and AtCg00270 and AtCg00300 and AtCg00550 and AtCg00560 and AtCg00570 and AtCg00580 and AtCg00690 and AtCg00700
   KEGG R09503; MetaNetX MNXR112923

677. photosystem II (PSII_h_EXP_418), EC 1.10.3.9
   2 H2O, water [chloroplast] + 4 H+, proton [chloroplast] + 4 Photon [chloroplast] + 2 Plastoquinone-9 [chloroplast] + 0.0101535 prot_G00236 [chloroplast] + 0.00851752 prot_G00247 [chloroplast] + 0.0043989 prot_G00294 [chloroplast] + 0.00585607 prot_G00357 [chloroplast] + 0.00411388 prot_G00602 [chloroplast] + 0.00354605 prot_G00645 [chloroplast] + 0.00334461 prot_G00899 [chloroplast] + 0.00747528 prot_G01087 [chloroplast] + 0.0106338 prot_G01424 [chloroplast] + 0.0266649 prot_G01579 [chloroplast] + 0.0033811 prot_G01673 [chloroplast] + 0.0118793 prot_G01704 [chloroplast] + 0.0170967 prot_G01712 [chloroplast] + 0.0144323 prot_P56761 [chloroplast] + 0.00342562 prot_P56779 [chloroplast] + 0.00150243 prot_P56781 [chloroplast] + 0.0025454 prot_P56782 [chloroplast] + 0.00239724 prot_P56790 [chloroplast] + 0.00163125 prot_P60129 [chloroplast] + 0.00139477 prot_P61839 [chloroplast] + 0.00161446 prot_P62095 [chloroplast] + 0.00152104 prot_P62100 [chloroplast] + 0.00138054 prot_P62109 [chloroplast] + 0.00172321 prot_P62113 [chloroplast] -> O2, oxygen [chloroplast] + 4 H+, proton [thylakoidLumen] + 2 Plastoquinol-9 [chloroplast]
   Genes: ATSah_0_CG10040 and ATSah_0_CG10480 and ATSah_0_CG10880 and ATSah_0_CG11100 and ATSah_0_1G15510 and ATSah_0_1G42560 and ATSah_0_1G60130 and ATSah_0_1G70900 and ATSah_0_2G15380 and ATSah_0_2G30860 and ATSah_0_3G30240 and ATSah_0_4G14820 and ATSah_0_5G64760 and AtCg00070 and AtCg00080 and AtCg00220 and AtCg00270 and AtCg00300 and AtCg00550 and AtCg00560 and AtCg00570 and AtCg00580 and AtCg00690 and AtCg00700
   KEGG R09503; MetaNetX MNXR112923

678. photosystem II (PSII_h_EXP_419), EC 1.10.3.9
   2 H2O, water [chloroplast] + 4 H+, proton [chloroplast] + 4 Photon [chloroplast] + 2 Plastoquinone-9 [chloroplast] + 0.0101535 prot_G00236 [chloroplast] + 0.00851752 prot_G00247 [chloroplast] + 0.0043989 prot_G00294 [chloroplast] + 0.00585607 prot_G00357 [chloroplast] + 0.00411388 prot_G00602 [chloroplast] + 0.00354605 prot_G00645 [chloroplast] + 0.00334461 prot_G00899 [chloroplast] + 0.00747528 prot_G01087 [chloroplast] + 0.0106338 prot_G01424 [chloroplast] + 0.0266649 prot_G01579 [chloroplast] + 0.0033811 prot_G01591 [chloroplast] + 0.0170967 prot_G01637 [chloroplast] + 0.0118793 prot_G01704 [chloroplast] + 0.0144323 prot_P56761 [chloroplast] + 0.00342562 prot_P56779 [chloroplast] + 0.00150243 prot_P56781 [chloroplast] + 0.0025454 prot_P56782 [chloroplast] + 0.00239724 prot_P56790 [chloroplast] + 0.00163125 prot_P60129 [chloroplast] + 0.00139477 prot_P61839 [chloroplast] + 0.00161446 prot_P62095 [chloroplast] + 0.00152104 prot_P62100 [chloroplast] + 0.00138054 prot_P62109 [chloroplast] + 0.00172321 prot_P62113 [chloroplast] -> O2, oxygen [chloroplast] + 4 H+, proton [thylakoidLumen] + 2 Plastoquinol-9 [chloroplast]
   Genes: ATSah_0_CG10040 and ATSah_0_CG10480 and ATSah_0_CG10980 and ATSah_0_CG10990 and ATSah_0_1G15510 and ATSah_0_1G42560 and ATSah_0_1G60130 and ATSah_0_1G70900 and ATSah_0_2G15380 and ATSah_0_2G30860 and ATSah_0_3G30240 and ATSah_0_4G14820 and ATSah_0_5G64760 and AtCg00070 and AtCg00080 and AtCg00220 and AtCg00270 and AtCg00300 and AtCg00550 and AtCg00560 and AtCg00570 and AtCg00580 and AtCg00690 and AtCg00700
   KEGG R09503; MetaNetX MNXR112923

679. photosystem II (PSII_h_EXP_42), EC 1.10.3.9
   2 H2O, water [chloroplast] + 4 H+, proton [chloroplast] + 4 Photon [chloroplast] + 2 Plastoquinone-9 [chloroplast] + 0.0101535 prot_G00236 [chloroplast] + 0.00851752 prot_G00247 [chloroplast] + 0.0043989 prot_G00294 [chloroplast] + 0.00585607 prot_G00357 [chloroplast] + 0.00411388 prot_G00602 [chloroplast] + 0.00354605 prot_G00645 [chloroplast] + 0.00334461 prot_G00899 [chloroplast] + 0.00721216 prot_G00996 [chloroplast] + 0.0106338 prot_G01424 [chloroplast] + 0.0266649 prot_G01623 [chloroplast] + 0.0170967 prot_G01637 [chloroplast] + 0.0033811 prot_G01701 [chloroplast] + 0.0118793 prot_G01719 [chloroplast] + 0.0144323 prot_P56761 [chloroplast] + 0.00342562 prot_P56779 [chloroplast] + 0.00150243 prot_P56781 [chloroplast] + 0.0025454 prot_P56782 [chloroplast] + 0.00239724 prot_P56790 [chloroplast] + 0.00163125 prot_P60129 [chloroplast] + 0.00139477 prot_P61839 [chloroplast] + 0.00161446 prot_P62095 [chloroplast] + 0.00152104 prot_P62100 [chloroplast] + 0.00138054 prot_P62109 [chloroplast] + 0.00172321 prot_P62113 [chloroplast] -> O2, oxygen [chloroplast] + 4 H+, proton [thylakoidLumen] + 2 Plastoquinol-9 [chloroplast]
   Genes: ATSah_0_CG10560 and ATSah_0_CG10890 and ATSah_0_CG10980 and ATSah_0_CG11620 and ATSah_0_1G15510 and ATSah_0_1G42560 and ATSah_0_1G60130 and ATSah_0_1G70900 and ATSah_0_2G15380 and ATSah_0_2G30860 and ATSah_0_3G30240 and ATSah_0_4G29200 and ATSah_0_5G64760 and AtCg00070 and AtCg00080 and AtCg00220 and AtCg00270 and AtCg00300 and AtCg00550 and AtCg00560 and AtCg00570 and AtCg00580 and AtCg00690 and AtCg00700
   KEGG R09503; MetaNetX MNXR112923

680. photosystem II (PSII_h_EXP_420), EC 1.10.3.9
   2 H2O, water [chloroplast] + 4 H+, proton [chloroplast] + 4 Photon [chloroplast] + 2 Plastoquinone-9 [chloroplast] + 0.0101535 prot_G00236 [chloroplast] + 0.00851752 prot_G00247 [chloroplast] + 0.0043989 prot_G00294 [chloroplast] + 0.00585607 prot_G00357 [chloroplast] + 0.00411388 prot_G00602 [chloroplast] + 0.00354605 prot_G00645 [chloroplast] + 0.00334461 prot_G00899 [chloroplast] + 0.00747528 prot_G01087 [chloroplast] + 0.0106338 prot_G01424 [chloroplast] + 0.0266649 prot_G01623 [chloroplast] + 0.0118793 prot_G01662 [chloroplast] + 0.0033811 prot_G01701 [chloroplast] + 0.0170967 prot_G01712 [chloroplast] + 0.0144323 prot_P56761 [chloroplast] + 0.00342562 prot_P56779 [chloroplast] + 0.00150243 prot_P56781 [chloroplast] + 0.0025454 prot_P56782 [chloroplast] + 0.00239724 prot_P56790 [chloroplast] + 0.00163125 prot_P60129 [chloroplast] + 0.00139477 prot_P61839 [chloroplast] + 0.00161446 prot_P62095 [chloroplast] + 0.00152104 prot_P62100 [chloroplast] + 0.00138054 prot_P62109 [chloroplast] + 0.00172321 prot_P62113 [chloroplast] -> O2, oxygen [chloroplast] + 4 H+, proton [thylakoidLumen] + 2 Plastoquinol-9 [chloroplast]
   Genes: ATSah_0_CG10150 and ATSah_0_CG10560 and ATSah_0_CG10880 and ATSah_0_CG10890 and ATSah_0_1G15510 and ATSah_0_1G42560 and ATSah_0_1G60130 and ATSah_0_1G70900 and ATSah_0_2G15380 and ATSah_0_2G30860 and ATSah_0_3G30240 and ATSah_0_4G14820 and ATSah_0_5G64760 and AtCg00070 and AtCg00080 and AtCg00220 and AtCg00270 and AtCg00300 and AtCg00550 and AtCg00560 and AtCg00570 and AtCg00580 and AtCg00690 and AtCg00700
   KEGG R09503; MetaNetX MNXR112923

681. photosystem II (PSII_h_EXP_421), EC 1.10.3.9
   2 H2O, water [chloroplast] + 4 H+, proton [chloroplast] + 4 Photon [chloroplast] + 2 Plastoquinone-9 [chloroplast] + 0.0101535 prot_G00236 [chloroplast] + 0.00851752 prot_G00247 [chloroplast] + 0.0043989 prot_G00294 [chloroplast] + 0.00585607 prot_G00357 [chloroplast] + 0.00411388 prot_G00602 [chloroplast] + 0.00354605 prot_G00645 [chloroplast] + 0.00334461 prot_G00899 [chloroplast] + 0.00747528 prot_G01087 [chloroplast] + 0.0106338 prot_G01424 [chloroplast] + 0.0033811 prot_G01701 [chloroplast] + 0.0118793 prot_G01704 [chloroplast] + 0.0170967 prot_G01712 [chloroplast] + 0.0266649 prot_G01737 [chloroplast] + 0.0144323 prot_P56761 [chloroplast] + 0.00342562 prot_P56779 [chloroplast] + 0.00150243 prot_P56781 [chloroplast] + 0.0025454 prot_P56782 [chloroplast] + 0.00239724 prot_P56790 [chloroplast] + 0.00163125 prot_P60129 [chloroplast] + 0.00139477 prot_P61839 [chloroplast] + 0.00161446 prot_P62095 [chloroplast] + 0.00152104 prot_P62100 [chloroplast] + 0.00138054 prot_P62109 [chloroplast] + 0.00172321 prot_P62113 [chloroplast] -> O2, oxygen [chloroplast] + 4 H+, proton [thylakoidLumen] + 2 Plastoquinol-9 [chloroplast]
   Genes: ATSah_0_CG10040 and ATSah_0_CG10660 and ATSah_0_CG10880 and ATSah_0_CG10890 and ATSah_0_1G15510 and ATSah_0_1G42560 and ATSah_0_1G60130 and ATSah_0_1G70900 and ATSah_0_2G15380 and ATSah_0_2G30860 and ATSah_0_3G30240 and ATSah_0_4G14820 and ATSah_0_5G64760 and AtCg00070 and AtCg00080 and AtCg00220 and AtCg00270 and AtCg00300 and AtCg00550 and AtCg00560 and AtCg00570 and AtCg00580 and AtCg00690 and AtCg00700
   KEGG R09503; MetaNetX MNXR112923

682. photosystem II (PSII_h_EXP_422), EC 1.10.3.9
   2 H2O, water [chloroplast] + 4 H+, proton [chloroplast] + 4 Photon [chloroplast] + 2 Plastoquinone-9 [chloroplast] + 0.0101535 prot_G00236 [chloroplast] + 0.00851752 prot_G00247 [chloroplast] + 0.0043989 prot_G00294 [chloroplast] + 0.00585607 prot_G00357 [chloroplast] + 0.00411388 prot_G00602 [chloroplast] + 0.00354605 prot_G00645 [chloroplast] + 0.00334461 prot_G00899 [chloroplast] + 0.00747528 prot_G01087 [chloroplast] + 0.0106338 prot_G01424 [chloroplast] + 0.0266649 prot_G01623 [chloroplast] + 0.0170967 prot_G01637 [chloroplast] + 0.0033811 prot_G01701 [chloroplast] + 0.0118793 prot_G01704 [chloroplast] + 0.0144323 prot_P56761 [chloroplast] + 0.00342562 prot_P56779 [chloroplast] + 0.00150243 prot_P56781 [chloroplast] + 0.0025454 prot_P56782 [chloroplast] + 0.00239724 prot_P56790 [chloroplast] + 0.00163125 prot_P60129 [chloroplast] + 0.00139477 prot_P61839 [chloroplast] + 0.00161446 prot_P62095 [chloroplast] + 0.00152104 prot_P62100 [chloroplast] + 0.00138054 prot_P62109 [chloroplast] + 0.00172321 prot_P62113 [chloroplast] -> O2, oxygen [chloroplast] + 4 H+, proton [thylakoidLumen] + 2 Plastoquinol-9 [chloroplast]
   Genes: ATSah_0_CG10040 and ATSah_0_CG10560 and ATSah_0_CG10890 and ATSah_0_CG10980 and ATSah_0_1G15510 and ATSah_0_1G42560 and ATSah_0_1G60130 and ATSah_0_1G70900 and ATSah_0_2G15380 and ATSah_0_2G30860 and ATSah_0_3G30240 and ATSah_0_4G14820 and ATSah_0_5G64760 and AtCg00070 and AtCg00080 and AtCg00220 and AtCg00270 and AtCg00300 and AtCg00550 and AtCg00560 and AtCg00570 and AtCg00580 and AtCg00690 and AtCg00700
   KEGG R09503; MetaNetX MNXR112923

683. photosystem II (PSII_h_EXP_423), EC 1.10.3.9
   2 H2O, water [chloroplast] + 4 H+, proton [chloroplast] + 4 Photon [chloroplast] + 2 Plastoquinone-9 [chloroplast] + 0.0101535 prot_G00236 [chloroplast] + 0.00851752 prot_G00247 [chloroplast] + 0.0043989 prot_G00294 [chloroplast] + 0.00585607 prot_G00357 [chloroplast] + 0.00411388 prot_G00602 [chloroplast] + 0.00354605 prot_G00645 [chloroplast] + 0.00334461 prot_G00899 [chloroplast] + 0.00747528 prot_G01087 [chloroplast] + 0.0106338 prot_G01424 [chloroplast] + 0.0033811 prot_G01591 [chloroplast] + 0.0266649 prot_G01623 [chloroplast] + 0.0118793 prot_G01704 [chloroplast] + 0.0170967 prot_G01712 [chloroplast] + 0.0144323 prot_P56761 [chloroplast] + 0.00342562 prot_P56779 [chloroplast] + 0.00150243 prot_P56781 [chloroplast] + 0.0025454 prot_P56782 [chloroplast] + 0.00239724 prot_P56790 [chloroplast] + 0.00163125 prot_P60129 [chloroplast] + 0.00139477 prot_P61839 [chloroplast] + 0.00161446 prot_P62095 [chloroplast] + 0.00152104 prot_P62100 [chloroplast] + 0.00138054 prot_P62109 [chloroplast] + 0.00172321 prot_P62113 [chloroplast] -> O2, oxygen [chloroplast] + 4 H+, proton [thylakoidLumen] + 2 Plastoquinol-9 [chloroplast]
   Genes: ATSah_0_CG10040 and ATSah_0_CG10560 and ATSah_0_CG10880 and ATSah_0_CG10990 and ATSah_0_1G15510 and ATSah_0_1G42560 and ATSah_0_1G60130 and ATSah_0_1G70900 and ATSah_0_2G15380 and ATSah_0_2G30860 and ATSah_0_3G30240 and ATSah_0_4G14820 and ATSah_0_5G64760 and AtCg00070 and AtCg00080 and AtCg00220 and AtCg00270 and AtCg00300 and AtCg00550 and AtCg00560 and AtCg00570 and AtCg00580 and AtCg00690 and AtCg00700
   KEGG R09503; MetaNetX MNXR112923

684. photosystem II (PSII_h_EXP_424), EC 1.10.3.9
   2 H2O, water [chloroplast] + 4 H+, proton [chloroplast] + 4 Photon [chloroplast] + 2 Plastoquinone-9 [chloroplast] + 0.0101535 prot_G00236 [chloroplast] + 0.00851752 prot_G00247 [chloroplast] + 0.0043989 prot_G00294 [chloroplast] + 0.00585607 prot_G00357 [chloroplast] + 0.00411388 prot_G00602 [chloroplast] + 0.00354605 prot_G00645 [chloroplast] + 0.00334461 prot_G00899 [chloroplast] + 0.00747528 prot_G01087 [chloroplast] + 0.0106338 prot_G01424 [chloroplast] + 0.0033811 prot_G01591 [chloroplast] + 0.0170967 prot_G01606 [chloroplast] + 0.0118793 prot_G01662 [chloroplast] + 0.0266649 prot_G01748 [chloroplast] + 0.0144323 prot_P56761 [chloroplast] + 0.00342562 prot_P56779 [chloroplast] + 0.00150243 prot_P56781 [chloroplast] + 0.0025454 prot_P56782 [chloroplast] + 0.00239724 prot_P56790 [chloroplast] + 0.00163125 prot_P60129 [chloroplast] + 0.00139477 prot_P61839 [chloroplast] + 0.00161446 prot_P62095 [chloroplast] + 0.00152104 prot_P62100 [chloroplast] + 0.00138054 prot_P62109 [chloroplast] + 0.00172321 prot_P62113 [chloroplast] -> O2, oxygen [chloroplast] + 4 H+, proton [thylakoidLumen] + 2 Plastoquinol-9 [chloroplast]
   Genes: ATSah_0_CG10150 and ATSah_0_CG10210 and ATSah_0_CG10990 and ATSah_0_CG11090 and ATSah_0_1G15510 and ATSah_0_1G42560 and ATSah_0_1G60130 and ATSah_0_1G70900 and ATSah_0_2G15380 and ATSah_0_2G30860 and ATSah_0_3G30240 and ATSah_0_4G14820 and ATSah_0_5G64760 and AtCg00070 and AtCg00080 and AtCg00220 and AtCg00270 and AtCg00300 and AtCg00550 and AtCg00560 and AtCg00570 and AtCg00580 and AtCg00690 and AtCg00700
   KEGG R09503; MetaNetX MNXR112923

685. photosystem II (PSII_h_EXP_425), EC 1.10.3.9
   2 H2O, water [chloroplast] + 4 H+, proton [chloroplast] + 4 Photon [chloroplast] + 2 Plastoquinone-9 [chloroplast] + 0.0101535 prot_G00236 [chloroplast] + 0.00851752 prot_G00247 [chloroplast] + 0.0043989 prot_G00294 [chloroplast] + 0.00585607 prot_G00357 [chloroplast] + 0.00411388 prot_G00602 [chloroplast] + 0.00354605 prot_G00645 [chloroplast] + 0.00334461 prot_G00899 [chloroplast] + 0.00747528 prot_G01087 [chloroplast] + 0.0106338 prot_G01424 [chloroplast] + 0.0170967 prot_G01637 [chloroplast] + 0.0118793 prot_G01662 [chloroplast] + 0.0033811 prot_G01673 [chloroplast] + 0.0266649 prot_G01748 [chloroplast] + 0.0144323 prot_P56761 [chloroplast] + 0.00342562 prot_P56779 [chloroplast] + 0.00150243 prot_P56781 [chloroplast] + 0.0025454 prot_P56782 [chloroplast] + 0.00239724 prot_P56790 [chloroplast] + 0.00163125 prot_P60129 [chloroplast] + 0.00139477 prot_P61839 [chloroplast] + 0.00161446 prot_P62095 [chloroplast] + 0.00152104 prot_P62100 [chloroplast] + 0.00138054 prot_P62109 [chloroplast] + 0.00172321 prot_P62113 [chloroplast] -> O2, oxygen [chloroplast] + 4 H+, proton [thylakoidLumen] + 2 Plastoquinol-9 [chloroplast]
   Genes: ATSah_0_CG10150 and ATSah_0_CG10210 and ATSah_0_CG10980 and ATSah_0_CG11100 and ATSah_0_1G15510 and ATSah_0_1G42560 and ATSah_0_1G60130 and ATSah_0_1G70900 and ATSah_0_2G15380 and ATSah_0_2G30860 and ATSah_0_3G30240 and ATSah_0_4G14820 and ATSah_0_5G64760 and AtCg00070 and AtCg00080 and AtCg00220 and AtCg00270 and AtCg00300 and AtCg00550 and AtCg00560 and AtCg00570 and AtCg00580 and AtCg00690 and AtCg00700
   KEGG R09503; MetaNetX MNXR112923

686. photosystem II (PSII_h_EXP_426), EC 1.10.3.9
   2 H2O, water [chloroplast] + 4 H+, proton [chloroplast] + 4 Photon [chloroplast] + 2 Plastoquinone-9 [chloroplast] + 0.0101535 prot_G00236 [chloroplast] + 0.00851752 prot_G00247 [chloroplast] + 0.0043989 prot_G00294 [chloroplast] + 0.00585607 prot_G00357 [chloroplast] + 0.00411388 prot_G00602 [chloroplast] + 0.00354605 prot_G00645 [chloroplast] + 0.00334461 prot_G00899 [chloroplast] + 0.00747528 prot_G01087 [chloroplast] + 0.0106338 prot_G01424 [chloroplast] + 0.0170967 prot_G01606 [chloroplast] + 0.0033811 prot_G01673 [chloroplast] + 0.0118793 prot_G01704 [chloroplast] + 0.0266649 prot_G01748 [chloroplast] + 0.0144323 prot_P56761 [chloroplast] + 0.00342562 prot_P56779 [chloroplast] + 0.00150243 prot_P56781 [chloroplast] + 0.0025454 prot_P56782 [chloroplast] + 0.00239724 prot_P56790 [chloroplast] + 0.00163125 prot_P60129 [chloroplast] + 0.00139477 prot_P61839 [chloroplast] + 0.00161446 prot_P62095 [chloroplast] + 0.00152104 prot_P62100 [chloroplast] + 0.00138054 prot_P62109 [chloroplast] + 0.00172321 prot_P62113 [chloroplast] -> O2, oxygen [chloroplast] + 4 H+, proton [thylakoidLumen] + 2 Plastoquinol-9 [chloroplast]
   Genes: ATSah_0_CG10040 and ATSah_0_CG10210 and ATSah_0_CG11090 and ATSah_0_CG11100 and ATSah_0_1G15510 and ATSah_0_1G42560 and ATSah_0_1G60130 and ATSah_0_1G70900 and ATSah_0_2G15380 and ATSah_0_2G30860 and ATSah_0_3G30240 and ATSah_0_4G14820 and ATSah_0_5G64760 and AtCg00070 and AtCg00080 and AtCg00220 and AtCg00270 and AtCg00300 and AtCg00550 and AtCg00560 and AtCg00570 and AtCg00580 and AtCg00690 and AtCg00700
   KEGG R09503; MetaNetX MNXR112923

687. photosystem II (PSII_h_EXP_427), EC 1.10.3.9
   2 H2O, water [chloroplast] + 4 H+, proton [chloroplast] + 4 Photon [chloroplast] + 2 Plastoquinone-9 [chloroplast] + 0.0101535 prot_G00236 [chloroplast] + 0.00851752 prot_G00247 [chloroplast] + 0.0043989 prot_G00294 [chloroplast] + 0.00585607 prot_G00357 [chloroplast] + 0.00411388 prot_G00602 [chloroplast] + 0.00354605 prot_G00645 [chloroplast] + 0.00334461 prot_G00899 [chloroplast] + 0.00747528 prot_G01087 [chloroplast] + 0.0106338 prot_G01424 [chloroplast] + 0.0033811 prot_G01701 [chloroplast] + 0.0118793 prot_G01704 [chloroplast] + 0.0170967 prot_G01712 [chloroplast] + 0.0266649 prot_G01722 [chloroplast] + 0.0144323 prot_P56761 [chloroplast] + 0.00342562 prot_P56779 [chloroplast] + 0.00150243 prot_P56781 [chloroplast] + 0.0025454 prot_P56782 [chloroplast] + 0.00239724 prot_P56790 [chloroplast] + 0.00163125 prot_P60129 [chloroplast] + 0.00139477 prot_P61839 [chloroplast] + 0.00161446 prot_P62095 [chloroplast] + 0.00152104 prot_P62100 [chloroplast] + 0.00138054 prot_P62109 [chloroplast] + 0.00172321 prot_P62113 [chloroplast] -> O2, oxygen [chloroplast] + 4 H+, proton [thylakoidLumen] + 2 Plastoquinol-9 [chloroplast]
   Genes: ATSah_0_CG10040 and ATSah_0_CG10620 and ATSah_0_CG10880 and ATSah_0_CG10890 and ATSah_0_1G15510 and ATSah_0_1G42560 and ATSah_0_1G60130 and ATSah_0_1G70900 and ATSah_0_2G15380 and ATSah_0_2G30860 and ATSah_0_3G30240 and ATSah_0_4G14820 and ATSah_0_5G64760 and AtCg00070 and AtCg00080 and AtCg00220 and AtCg00270 and AtCg00300 and AtCg00550 and AtCg00560 and AtCg00570 and AtCg00580 and AtCg00690 and AtCg00700
   KEGG R09503; MetaNetX MNXR112923